A KEGG organism pathway
Organism: Annamia dubia NIES-4383
The steps and any description are KEGG's general ones. This genome's genes are matched to them by orthology.
Only part of this genome's gene assignments is listed here.

[Reactions]
Acetyl-CoA => Malonyl-CoA. ATP + Acetyl-CoA + HCO3- <=> ADP + Orthophosphate + Malonyl-CoA (R00742, EC 6.4.1.2). Catalysed by acetyl-CoA carboxylase, biotin carboxylase subunit: accC (Anndu_23410).

Name of this pathway: Fatty acid metabolism - Annamia dubia NIES-4383
KEGG pathway adq01212
Class: Pathway map
